One subsystem of EMBL GEMs Bradyrhizobium diazoefficiens USDA 110, a genome-scale metabolic model of Bradyrhizobium diazoefficiens USDA 110: 3 reactions and 2 genes.
The model file names no subsystems; reactions are grouped by the subsystem or pathway that their identifiers have in BiGG, VMH, KEGG or MetaCyc, so a group may be only a fragment of its pathway.

- Acetyl-CoA + H2O + 2,3,4,5-Tetrahydrodipicolinate -> CoA + N-Acetyl-L-2-amino-6-oxopimelate in the cytosol. L-2,3,4,5-tetrahydrodipicolinate N2-acetyltransferase (EC 2.3.1.89), encoded by NP_770289.1.
- L-Glutamate + N-Acetyl-L-2-amino-6-oxopimelate <-> 2-Oxoglutarate + N6-Acetyl-LL-2,6-diaminoheptanedioate in the cytosol. E N-acetyl-L,L-diaminopimelate aminotransferase (EC 2.6.1.-), encoded by NP_767738.1.
- H2O + N6-Acetyl-LL-2,6-diaminoheptanedioate <-> LL-2,6-Diaminoheptanedioate + Acetate in the cytosol. N-acetyl-L,L-diaminopimelate deacetylase (EC 3.5.1.47), no gene assigned.

Genes: NP_767738.1, NP_770289.1

Subsystem: Lysine biosynthesis